Thiamine metabolism in Bartonella quintana Toulouse
Subsystem of AGORA 1.03 Bartonella quintana Toulouse, a genome-scale metabolic model of Bartonella quintana Toulouse. It holds 5 reactions and 7 genes.

reaction | equation | compartment | EC | gene rule | PMID
Glycine oxidase | Glycine + O2 → Hydrogen peroxide + Iminoglycine | cytosol | - | 283165.6.peg.520 | -
GLYO1 | Glycine + H2O + O2 → glyoxylate + Hydrogen peroxide + Ammonium | cytosol | - | 283165.6.peg.520 | -
thiazole phosphate synthesis | ATP + L-cysteine + 1-deoxy-D-xylulose 5-phosphate + L-tyrosine → 4-Hydroxy-benzyl alcohol + 4-Methyl-5-(2-phosphoethyl)-thiazole + L-alanine + AMP + CO2 + H2O + H+ + Diphosphate | cytosol | - | 283165.6.peg.518 and 283165.6.peg.725 and 283165.6.peg.519 | -
thiamine-phosphate diphosphorylase | 2-Methyl-4-amino-5-hydroxymethylpyrimidine diphosphate + 4-Methyl-5-(2-phosphoethyl)-thiazole + H+ → Diphosphate + Thiamin monophosphate | cytosol | 2.5.1.3 | 283165.6.peg.1449 or 283165.6.peg.517 | -
Thiamin Pyrophosphokinase (Ec 2.7.6.2) | ATP + Thiamin → AMP + H+ + Thiamine diphosphate | cytosol | 2.7.6.2 | 283165.6.peg.1473 | -

Genes: 283165.6.peg.520, 283165.6.peg.518, 283165.6.peg.725, 283165.6.peg.519, 283165.6.peg.1473, 283165.6.peg.1449, 283165.6.peg.517